A KEGG organism pathway
Organism: Vibrio sp. VB16 (Prokaryotes > Bacteria > other Gammaproteobacteria > Vibrio)
Genes are placed on KEGG's reference pathway by orthology. The organism may not use every step.
Only part of this genome's gene assignments is listed here.

Reactions:
Glycine => L-Serine. 5,10-Methylenetetrahydrofolate + Glycine + H2O <=> Tetrahydrofolate + L-Serine (R00945, EC 2.1.2.1). Catalysed by glycine hydroxymethyltransferase: IUZ65_012770.
Phosphoenolpyruvate => Oxaloacetate. Orthophosphate + Oxaloacetate <=> H2O + Phosphoenolpyruvate + CO2 (R00345, EC 4.1.1.31). Catalysed by phosphoenolpyruvate carboxylase: ppc (IUZ65_015395).
Oxaloacetate => (S)-Malate. (S)-Malate + NAD+ <=> Oxaloacetate + NADH + H+ (R00342, EC 1.1.1.37). Catalysed by malate dehydrogenase: mdh (IUZ65_001715).
Acetate <=> Acetyl phosphate. ATP + Acetate <=> ADP + Acetyl phosphate (R00315, EC 2.7.2.1). Catalysed by acetate kinase: IUZ65_004695.
Acetyl phosphate <=> Acetyl-CoA. Acetyl-CoA + Orthophosphate <=> CoA + Acetyl phosphate (R00230, EC 2.3.1.8). Catalysed by phosphate acetyltransferase: pta (IUZ65_004690).
Acetate <=> Acetyl-CoA. ATP + Acetate + CoA <=> AMP + Diphosphate + Acetyl-CoA (R00235, EC 6.2.1.1). Catalysed by acetyl-CoA synthetase: acs (IUZ65_015620).
(2R)-3-Sulfolactate => 3-Sulfopyruvate. (2R)-3-Sulfolactate + NAD+ <=> 3-Sulfopyruvate + NADH + H+ (R07136, EC 1.1.1.37). Catalysed by malate dehydrogenase: mdh.
D-Fructose 1,6-bisphosphate => D-Fructose 6-phosphate. D-Fructose 1,6-bisphosphate + H2O <=> D-Fructose 6-phosphate + Orthophosphate (R00762, EC 3.1.3.11). Catalysed by fructose-1,6-bisphosphatase II: glpX (IUZ65_015505); fructose-1,6-bisphosphatase I: fbp (IUZ65_001655).
D-Fructose 6-phosphate => D-Fructose 1,6-bisphosphate. ATP + D-Fructose 6-phosphate <=> ADP + D-Fructose 1,6-bisphosphate (R00756, EC 2.7.1.11). Catalysed by 6-phosphofructokinase 1: pfkA (IUZ65_015535).
3-Phosphonooxypyruvate => O-Phospho-L-serine. O-Phospho-L-serine + 2-Oxoglutarate <=> 3-Phosphonooxypyruvate + L-Glutamate (R04173, EC 2.6.1.52). Catalysed by phosphoserine aminotransferase: serC (IUZ65_007645).
L-Serine => 5,10-Methylenetetrahydromethanopterin. L-Serine + 5,6,7,8-Tetrahydromethanopterin <=> 5,10-Methylenetetrahydromethanopterin + Glycine + H2O (R09099, EC 2.1.2.1). Catalysed by glycine hydroxymethyltransferase: IUZ65_012770.

This pathway is Methane metabolism - Vibrio sp. VB16.
KEGG pathway viv00680
Class: Metabolism > Energy metabolism

Methane is metabolized principally by methanotrophs and methanogens in the global carbon cycle. Methanotrophs consume methane as the only source of carbon, while methanogens produce methane as a metabolic byproduct. Methylotrophs, which are microorganisms that can obtain energy for growth by oxidizing one-carbon compounds, such as methanol and methane, are situated between methanotrophs and methanogens. Methanogens can obtain energy for growth by converting a limited number of substrates to methane under anaerobic conditions. Three types of methanogenic pathways are known: CO2 to methane, methanol to methane, and acetate to methane. Methanogens use 2-mercaptoethanesulfonate (CoM; coenzyme M) as the terminal methyl carrier in methanogenesis and have four enzymes for CoM biosynthesis. Coenzyme B-Coenzyme M heterodisulfide reductase (Hdr), requiring for the final reaction steps of methanogenic pathway, is divided into two types: cytoplasmic HdrABC in most methanogens and membrane-bound HdrED in Methanosarcina species. In methanotrophs and methyltrophs methane is oxidized to form formaldehyde, which is at the diverging point for further oxidation to CO2 for energy source and assimilation for biosynthesis. There are three pathways that convert formaldehyde to C2 or C3 compounds: serine pathway, ribulose monophosphate pathway, and xylulose monophosphate pathway. The first two pathways are found in prokaryotes and the third is found in yeast. As a special case of methylotrophs, various amines can be used as carbon sources in trimethylamine metabolism.
